Pathway: Butanoate metabolism - Candidatus Liberibacter asiaticus Ishi-1
KEGG pathway lat00650
Organism: Candidatus Liberibacter asiaticus Ishi-1 (Prokaryotes > Bacteria > Alphaproteobacteria > Liberibacter)
The steps and any description are KEGG's general ones. This genome's genes are matched to them by orthology.
Only part of this genome's gene assignments is listed here.
Class: Metabolism > Carbohydrate metabolism

[Reactions]
  Acetoacetyl-CoA + Acetyl-CoA => (S)-3-Hydroxy-3-methylglutaryl-CoA. (S)-3-Hydroxy-3-methylglutaryl-CoA + CoA <=> Acetyl-CoA + H2O + Acetoacetyl-CoA (R01978, EC 2.3.3.10). Catalysed by hydroxymethylglutaryl-CoA synthase: CGUJ_04605.
  Succinate <=> Fumarate. Quinone + Succinate <=> Hydroquinone + Fumarate (R02164, EC 1.3.5.1). Catalysed by succinate dehydrogenase flavoprotein subunit: sdhA (CGUJ_04725); succinate dehydrogenase iron-sulfur subunit: sdhB (CGUJ_04730); succinate dehydrogenase cytochrome b subunit: sdhC (CGUJ_04715); succinate dehydrogenase membrane anchor subunit: sdhD (CGUJ_04720).
